BiGGr 562_58452: Transport, Outer Membrane
Organism: Escherichia coli (genome 562.58452)
39 reactions and 16 genes.
The model file names no subsystems; reactions are grouped by the subsystem or pathway that their identifiers have in BiGG, VMH, KEGG or MetaCyc, so a group may be only a fragment of its pathway.

- guanine [extracellular space] <=> guanine [periplasm]. Guanine transport via diffusion (extracellular to periplasm), encoded by OKBOCJPD_03306.
- inosine [extracellular space] <=> inosine [periplasm]. inosine transport via diffusion (extracellular to periplasm), encoded by OKBOCJPD_03306.
- maltose [extracellular space] => maltose [periplasm]. maltoseMaltotriose transport via diffusion (extracellular to periplasm) irreversible, encoded by OKBOCJPD_04086.
- 2'-deoxyuridine [extracellular space] <=> 2'-deoxyuridine [periplasm]. deoxyuridine transport via diffusion (extracellular to periplasm), encoded by OKBOCJPD_03306.
- aerobactinate(3-) [periplasm] + hydron [periplasm] => aerobactinate(3-) [extracellular space] + hydron [cytosol]. aerobactin secretion (to extracellular), no gene assigned.
- uridine [extracellular space] <=> uridine [periplasm]. uridine transport via diffusion (extracellular to periplasm), encoded by OKBOCJPD_03306.
- ferroheme b(2-) [periplasm] => ferroheme b(2-) [extracellular space]. protoheme transport irreversible out via diffusion (periplasm to extracellular), no gene assigned.
- adenosine [extracellular space] <=> adenosine [periplasm]. adenosine transport via diffusion (extracellular to periplasm), encoded by OKBOCJPD_03306.
- 2'-deoxyadenosine [extracellular space] <=> 2'-deoxyadenosine [periplasm]. deoxyadenosine transport via diffusion (extracellular to periplasm), encoded by OKBOCJPD_03306.
- 2'-deoxycytidine [extracellular space] <=> 2'-deoxycytidine [periplasm]. deoxycytidine transport via diffusion (extracellular to periplasm), encoded by OKBOCJPD_03306.
- N-acetyl-beta-neuraminate [extracellular space] <=> N-acetyl-beta-neuraminate [periplasm]. N-acetylneuraminate transport via diffusion (extracellular to periplasm), encoded by OKBOCJPD_03813 or OKBOCJPD_02806 or OKBOCJPD_01471.
- copper(1+) [cytosol] + hydron [extracellular space] => copper(1+) [extracellular space] + hydron [cytosol]. copper transport out via proton antiport, encoded by OKBOCJPD_03164 and OKBOCJPD_03162 and OKBOCJPD_03163 and OKBOCJPD_03161.
- myo-inositol hexakisphosphate(12-) [extracellular space] => myo-inositol hexakisphosphate(12-) [periplasm]. myo-inositol phosphate transport via diffusion (extracellular to periplasm), no gene assigned.
- chloramphenicol [periplasm] + hydron [periplasm] => chloramphenicol [extracellular space] + hydron [cytosol]. Chloramphenicol transport via TolC system, encoded by (OKBOCJPD_03255 and OKBOCJPD_00682 and OKBOCJPD_01215) or (OKBOCJPD_03255 and OKBOCJPD_00682 and OKBOCJPD_03256).
- hydron [periplasm] + minocycline zwitterion [periplasm] => hydron [cytosol] + minocycline zwitterion [extracellular space]. Minocycline transport via TolC system, encoded by (OKBOCJPD_03255 and OKBOCJPD_00682 and OKBOCJPD_01215) or (OKBOCJPD_03255 and OKBOCJPD_00682 and OKBOCJPD_03256).
- doxorubicin [periplasm] + hydron [periplasm] => doxorubicin [extracellular space] + hydron [cytosol]. Doxorubicin transport via TolC system, encoded by (OKBOCJPD_03255 and OKBOCJPD_00682 and OKBOCJPD_03256) or (OKBOCJPD_03255 and OKBOCJPD_00682 and OKBOCJPD_01215).
- hydron [periplasm] + tetracycline zwitterion [periplasm] => hydron [cytosol] + tetracycline zwitterion [extracellular space]. Tetracycline transport via TolC system, encoded by (OKBOCJPD_03255 and OKBOCJPD_00682 and OKBOCJPD_01215) or (OKBOCJPD_03255 and OKBOCJPD_00682 and OKBOCJPD_03256).
- methane [extracellular space] <=> methane [periplasm]. Methane Transport(extracellular via diffusion), no gene assigned.
- 2-deoxy-D-glucopyranose [extracellular space] <=> 2-deoxy-D-glucopyranose [periplasm]. 2-Deoxy-D-glucose transport via diffusion (extracellular), encoded by OKBOCJPD_02339 or OKBOCJPD_03461 or OKBOCJPD_01471 or OKBOCJPD_02806.
- (2R,4S)-2-methyltetrahydrofuran-2,3,3,4-tetrol [extracellular space] <=> (2R,4S)-2-methyltetrahydrofuran-2,3,3,4-tetrol [periplasm]. Ai2 transport, outer membrane, encoded by OKBOCJPD_01471 or OKBOCJPD_02806 or OKBOCJPD_03461 or OKBOCJPD_02339.
- caesium(1+) [extracellular space] <=> caesium(1+) [periplasm]. cesium transport via diffusion, encoded by OKBOCJPD_02806 or OKBOCJPD_01471 or OKBOCJPD_03461 or OKBOCJPD_02339.
- methylphosphonate(1-) [extracellular space] <=> methylphosphonate(1-) [periplasm]. methylphosphonic acid transport via diffusion (extracellular to periplasm), encoded by OKBOCJPD_02806 or OKBOCJPD_03461 or OKBOCJPD_01471 or OKBOCJPD_02339.
- N-(4-aminobenzoyl)-L-glutamate [extracellular space] <=> N-(4-aminobenzoyl)-L-glutamate [periplasm]. p-aminobenzoyl glutamate transport via diffusion (extracellular to periplasm), encoded by OKBOCJPD_03461 or OKBOCJPD_02339 or OKBOCJPD_01471 or OKBOCJPD_02806.
- dodecanoate [extracellular space] => dodecanoate [periplasm]. Fatty acid (dodecanoate) transport via facilitated irreversible diffusion (extracellular to periplasm), encoded by GAP.
- tetradecanoate [extracellular space] => tetradecanoate [periplasm]. Tetradecanoate transport via facilitated irreversible diffusion (extracellular to periplasm), encoded by GAP.
- hexadecanoate [extracellular space] => hexadecanoate [periplasm]. Hexadecanoate transport via facilitated irreversible diffusion (extracellular to periplasm), encoded by GAP.
- octadecanoate [extracellular space] => octadecanoate [periplasm]. Octadecanoate transport via facilitated irreversible diffusion (extracellular to periplasm), encoded by GAP.
- oleate [extracellular space] => oleate [periplasm]. Octadecenoate (n-C18:1) transport via facilitated irreversible diffusion (extracellular to periplasm), encoded by GAP.
- myristoleate [extracellular space] => myristoleate [periplasm]. Tetradecenoate transport via facilitated irreversible diffusion (extracellular to periplasm), encoded by GAP.
- palmitoleate [extracellular space] => palmitoleate [periplasm]. Hexadecenoate transport via facilitated irreversible diffusion (extracellular to periplasm), encoded by GAP.
- 3-sulfopropanediol(1-) [extracellular space] <=> 3-sulfopropanediol(1-) [periplasm]. 2,3-dihydroxypropane 1-sulfonate transport via diffusion, encoded by GAP.
- 6-sulfo-alpha-D-quinovose(1-) [extracellular space] <=> 6-sulfo-alpha-D-quinovose(1-) [periplasm]. sulphoquinovose transport via diffusion, encoded by GAP.
- cob(I)alamin(1-) [extracellular space] + hydron [periplasm] => cob(I)alamin(1-) [periplasm] + hydron [cytosol]. Cob(1)alamin transport via ton system (extermal), encoded by GAP.
- cobinamide [extracellular space] + hydron [periplasm] => cobinamide [periplasm] + hydron [cytosol]. Cobinamide transport via ton system (extermal), encoded by GAP.
- cobamamide [extracellular space] + hydron [periplasm] => cobamamide [periplasm] + hydron [cytosol]. Adenosylcobalimin transport via ton system (extermal), encoded by GAP.
- hydron [periplasm] + novobiocin [periplasm] => hydron [cytosol] + novobiocin [extracellular space]. Novobiocin transport via TolC system, encoded by (OKBOCJPD_03255 and OKBOCJPD_00682 and OKBOCJPD_01215) or (OKBOCJPD_03255 and OKBOCJPD_00682 and OKBOCJPD_03256).
- novobiocin [extracellular space] <=> novobiocin [periplasm]. Novobiocin transport via diffusion (extracellular to periplasm), spontaneous (no gene).
- hydron [periplasm] + rifampicin [periplasm] => hydron [cytosol] + rifampicin [extracellular space]. Rifampin transport via TolC system, encoded by (OKBOCJPD_03255 and OKBOCJPD_00682 and OKBOCJPD_03256) or (OKBOCJPD_03255 and OKBOCJPD_00682 and OKBOCJPD_01215).
- rifampicin [extracellular space] <=> rifampicin [periplasm]. Rifampin transport via diffusion (extracellular to periplasm), spontaneous (no gene).